PlantCoreMetabolism v1.3.0 (cropsinsilico/tissue-specific-FBA-models): Rubiscoshunt, glycolysisI, gluconeogenesis, glycolysisIV(plantcytosol)
Organism: an organism or community that the file does not name
4 reactions.

- 3-Phosphoglycerate ⇌ 2-PG in the plastid. 3PGAREARR-RXN:Phosphoglycerate mutase (EC 5.4.2.1), no gene assigned.
- 2-PG ⇌ PHOSPHO-ENOL-PYRUVATE + H2O in the plastid. 2PGADEHYDRAT-RXN:Phosphopyruvate hydratase (EC 4.2.1.11), no gene assigned.
- 3-Phosphoglycerate ⇌ 2-PG in the cytoplasm. 3PGAREARR-RXN:Phosphoglycerate mutase (EC 5.4.2.1), no gene assigned.
- 2-PG ⇌ PHOSPHO-ENOL-PYRUVATE + H2O in the cytoplasm. 2PGADEHYDRAT-RXN:Phosphopyruvate hydratase (EC 4.2.1.11), no gene assigned.